Selenium Metabolism (SMP0465012)

Organism: Roseomonas mucosa ATCC BAA-692
Category: Metabolite Pathway / Metabolic
Propagated by homology from SMP0001908

Summary:
The selenium metabolism begins with the introduction of selenate and selenite to the cytosol through a sulphate permease system. Once in the cell, selenate can be reduced to selenite through nitrate reductases A and Z. Selenite then interacts with glutathione and 2 hydrogen ions resulting in the release of 2 water molecules, a hydroxide molecule, a glutathione disulfide and a selenodiglutathione. The latter compound then reacts with NADPH+H resulting in the release of a NADP, a glutathione and a glutathioselenol. Glutathiolselenol can then be oxidize resulting in a a glutathiolselenol ion which can then interact with a water molecule resulting in a release of glutathion and selenium Glutathiolselenol can also react with NADPH and hydrogen ion resulting in a release of glutathione, NADP, a hydroxide molecule and a hydrogen selenide. This compound can react in a reversible reaction by being oxidized resulting in a hydrogen selenide ion . This compound can then be phosphorylated by interacting with an ATP and releasing a AMP, a phosphate and a selenophosphate.